One subsystem of AGORA2 Gemella haemolysans ATCC 10379, a genome-scale metabolic model of Gemella haemolysans ATCC 10379, version 2.01: 6 reactions and 5 genes.
Reactions are grouped by the subsystem they have in other AGORA2 strains.

reaction | equation | compartment | EC | gene rule | PMID
L-arabinitol:NADP oxidoreductase | L-arabinitol + NADP+ ⇌ L-arabinose + H+ + NADPH | cytoplasm | 1.1.1.21 | g.2189.peg.285 | -
L-arabinose isomerase | L-arabinose ⇌ L-Ribulose | cytoplasm | 5.3.1.4 | g.2189.peg.1665 | -
2-dehydro-3-deoxygluconokinase | 2-Dehydro-3-deoxy-D-gluconate + ATP → 2-Dehydro-3-deoxy-D-gluconate 6-phosphate + ADP + H+ | cytoplasm | 2.7.1.178, 2.7.1.45 | g.2189.peg.771 | -
L-ribulose-5-phosphate 3-epimerase | L-Ribulose 5-phosphate ⇌ L-Xylulose 5-phosphate | cytoplasm | - | 546270.5.peg.1372 | -
L-ribulose-phosphate 4-epimerase | L-Ribulose 5-phosphate ⇌ D-xylulose 5-phosphate(2-) | cytoplasm | 5.1.3.4 | - | -
xylose isomerase | aldehydo-D-xylose ⇌ D-xylulose | cytoplasm | 5.3.1.5 | g.2189.peg.75 | -

Subsystem: Pentose and glucuronate interconversions